Keratan sulfate degradation in Homo sapiens
Subsystem of Results_IEM_Recon3DStar (opencobra/COBRA.papers), a genome-scale metabolic model of Homo sapiens. It holds 75 reactions and 11 genes.

reaction | equation | compartment | EC | gene rule | PMID
_FUCASE2e: Alpha-Fucosidase, Extracellular | H2O + Keratan sulfate I → L-Fucose + Keratan sulfate I, degradation product 1 | d | - | FUCA2 | 10821868, 10860996, 11583593, 11780753, 11882499, 12135767, 12750891, 15033637, 1634504, 1695905, 1701966, 2182619, 3399500, 8419132, 9770484
_FUCASE2ly: Alpha-Fucosidase, Lysosomal | H2O + Keratan sulfate I → L-Fucose + Keratan sulfate I, degradation product 1 | lysosome | - | FUCA1 | -
_GASNASE3ly: Glycosylasparaginase, Lysosomal | H2O + Keratan sulfate I, degradation product 1 → Asn X Ser FSLASH Thr l + Keratan sulfate I, degradation product 2 | lysosome | 1.1.1.21 | AGA | 12704219
_ENGASE3ly: Endo-Beta-N-Acetylglucosaminidase, Lysosomal | H2O + Keratan sulfate I, degradation product 2 → N-Acetyl-D-glucosamine + Keratan sulfate I, degradation product 3 | lysosome | 3.2.1.96 | - | -
_SIAASE2ly: Sialidase, Lysosomal | H2O + Keratan sulfate I, degradation product 3 → N-Acetylneuraminate + Keratan sulfate I, degradation product 4 | lysosome | - | CTSA and GLB1 and GALNS and NEU1 | 10347152
_S6TASE10ly: Galactose-6-Sulfate Sulfatase, Lysosomal | H2O + Keratan sulfate I, degradation product 4 ⇌ H+ + Sulfate + Keratan sulfate I, degradation product 5 | lysosome | 2.8.2.17 | CTSA and GLB1 and GALNS and NEU1 | 10781596, 10913333, 10956661, 12512856, 9883891
_GALASE3ly: Beta-Galactosidase, Lysosomal | 2 H2O + Keratan sulfate I, degradation product 5 → 2 D-Galactose + Keratan sulfate I, degradation product 6 | lysosome | 3.2.1.23 | (CTSA and GLB1 and GALNS and NEU1) or (CTSA and GLB1) | 11550799, 1755850, 1794986, 1953646, 2111707, 3143362, 39554, 7213753, 7575473, 8985184, 9020182, 9054950
_NACHEXA9ly: Beta-N-Acetylhexosaminidase A, Lysosomal | 3 H2O + Keratan sulfate I, degradation product 6 → H+ + 2 N-Acetyl-D-glucosamine + Sulfate + Keratan sulfate I, degradation product 8 | lysosome | - | HEXA or (HEXA and HEXB) | 10336991, 11707436, 12706724, 8993162
_GALASE4ly: Beta-Galactosidase, Lysosomal | H2O + Keratan sulfate I, degradation product 8 → D-Galactose + Keratan sulfate I, degradation product 9 | lysosome | 3.2.1.18 | (CTSA and GLB1 and GALNS and NEU1) or (CTSA and GLB1) | 11550799, 1755850, 1794986, 1953646, 2111707, 3143362, 39554, 7213753, 7575473, 8985184, 9020182, 9054950
_NACHEXA10ly: Beta-N-Acetylhexosaminidase A, Lysosomal | 2 H2O + Keratan sulfate I, degradation product 9 → H+ + N-Acetyl-D-glucosamine + Sulfate + Keratan sulfate I, degradation product 11 | lysosome | 3.2.1.52 | HEXA or (HEXA and HEXB) | 10336991, 11707436, 12706724, 8993162
_GALASE5ly: Beta-Galactosidase, Lysosomal | H2O + Keratan sulfate I, degradation product 11 → D-Galactose + Keratan sulfate I, degradation product 12 | lysosome | 3.2.1.23 | (CTSA and GLB1 and GALNS and NEU1) or (CTSA and GLB1) | 11550799, 1755850, 1794986, 1953646, 2111707, 3143362, 39554, 7213753, 7575473, 8985184, 9020182, 9054950
_NACHEXA11ly: Beta-N-Acetylhexosaminidase A, Lysosomal | 2 H2O + Keratan sulfate I, degradation product 12 → H+ + N-Acetyl-D-glucosamine + Sulfate + Keratan sulfate I, degradation product 14 | lysosome | 3.2.1.52 | HEXA or (HEXA and HEXB) | 10336991, 11707436, 12706724, 8993162
_GALASE6ly: Beta-Galactosidase, Lysosomal | H2O + Keratan sulfate I, degradation product 14 → D-Galactose + Keratan sulfate I, degradation product 15 | lysosome | 3.2.1.23 | (CTSA and GLB1 and GALNS and NEU1) or (CTSA and GLB1) | 11550799, 1755850, 1794986, 1953646, 2111707, 3143362, 39554, 7213753, 7575473, 8985184, 9020182, 9054950
_NACHEXA12ly: Beta-N-Acetylhexosaminidase A, Lysosomal | 2 H2O + Keratan sulfate I, degradation product 15 → H+ + N-Acetyl-D-glucosamine + Sulfate + Keratan sulfate I, degradation product 17 | lysosome | 3.2.1.52 | HEXA or (HEXA and HEXB) | 10336991, 11707436, 12706724, 8993162
_GALASE7ly: Beta-Galactosidase, Lysosomal | H2O + Keratan sulfate I, degradation product 17 → D-Galactose + Keratan sulfate I, degradation product 18 | lysosome | 3.2.1.23 | (CTSA and GLB1 and GALNS and NEU1) or (CTSA and GLB1) | 11550799, 1755850, 1794986, 1953646, 2111707, 3143362, 39554, 7213753, 7575473, 8985184, 9020182, 9054950
_NACHEXA13ly: Beta-N-Acetylhexosaminidase A, Lysosomal | 2 H2O + Keratan sulfate I, degradation product 18 → H+ + N-Acetyl-D-glucosamine + Sulfate + Keratan sulfate I, degradation product 20 | lysosome | 3.2.1.52 | HEXA or (HEXA and HEXB) | 10336991, 11707436, 12706724, 8993162
_GALASE8ly: Beta-Galactosidase, Lysosomal | H2O + Keratan sulfate I, degradation product 20 → D-Galactose + Keratan sulfate I, degradation product 21 | lysosome | 3.2.1.23 | (CTSA and GLB1 and GALNS and NEU1) or (CTSA and GLB1) | 11550799, 1755850, 1794986, 1953646, 2111707, 3143362, 39554, 7213753, 7575473, 8985184, 9020182, 9054950
_NACHEXA14ly: Beta-N-Acetylhexosaminidase A, Lysosomal | 2 H2O + Keratan sulfate I, degradation product 21 → H+ + N-Acetyl-D-glucosamine + Sulfate + Keratan sulfate I, degradation product 23 | lysosome | 3.2.1.52 | HEXA or (HEXA and HEXB) | 10336991, 11707436, 12706724, 8993162
_GALASE9ly: Beta-Galactosidase, Lysosomal | H2O + Keratan sulfate I, degradation product 23 → D-Galactose + Keratan sulfate I, degradation product 24 | lysosome | 3.2.1.23 | (CTSA and GLB1 and GALNS and NEU1) or (CTSA and GLB1) | 11550799, 1755850, 1794986, 1953646, 2111707, 3143362, 39554, 7213753, 7575473, 8985184, 9020182, 9054950
_NACHEXA15ly: Beta-N-Acetylhexosaminidase A, Lysosomal | 2 H2O + Keratan sulfate I, degradation product 24 → H+ + N-Acetyl-D-glucosamine + Sulfate + Keratan sulfate I, degradation product 26 | lysosome | 3.2.1.52 | HEXA or (HEXA and HEXB) | 10336991, 11707436, 12706724, 8993162
_GALASE10ly: Beta-Galactosidase, Lysosomal | H2O + Keratan sulfate I, degradation product 26 → D-Galactose + Keratan sulfate I, degradation product 27 | lysosome | 2.8.2.11 | (CTSA and GLB1 and GALNS and NEU1) or (CTSA and GLB1) | 9030544
_NACHEXA16ly: Beta-N-Acetylhexosaminidase A, Lysosomal | 2 H2O + Keratan sulfate I, degradation product 27 → H+ + N-Acetyl-D-glucosamine + Sulfate + Keratan sulfate I, degradation product 29 | lysosome | 3.2.1.52 | HEXA or (HEXA and HEXB) | 10336991, 11707436, 12706724, 8993162
_GALASE11ly: Beta-Galactosidase, Lysosomal | H2O + Keratan sulfate I, degradation product 29 → D-Galactose + Keratan sulfate I, degradation product 30 | lysosome | 2.8.2.11 | (CTSA and GLB1 and GALNS and NEU1) or (CTSA and GLB1) | 9030544
_NACHEXA17ly: Beta-N-Acetylhexosaminidase A, Lysosomal | 2 H2O + Keratan sulfate I, degradation product 30 → H+ + N-Acetyl-D-glucosamine + Sulfate + Keratan sulfate I, degradation product 32 | lysosome | 3.2.1.52 | HEXA or (HEXA and HEXB) | 10336991, 11707436, 12706724, 8993162
_GALASE12ly: Beta-Galactosidase, Lysosomal | H2O + Keratan sulfate I, degradation product 32 → D-Galactose + Keratan sulfate I, degradation product 33 | lysosome | - | (CTSA and GLB1 and GALNS and NEU1) or (CTSA and GLB1) | 10037775, 8206147
_NACHEXA18ly: Beta-N-Acetylhexosaminidase A, Lysosomal | 2 H2O + Keratan sulfate I, degradation product 33 → H+ + N-Acetyl-D-glucosamine + Sulfate + Keratan sulfate I, degradation product 35 | lysosome | 3.2.1.52 | HEXA or (HEXA and HEXB) | 10336991, 11707436, 12706724, 8993162
_GALASE13ly: Beta-Galactosidase, Lysosomal | H2O + Keratan sulfate I, degradation product 35 → D-Galactose + Keratan sulfate I, degradation product 36 | lysosome | 1.2.1.41 | (CTSA and GLB1 and GALNS and NEU1) or (CTSA and GLB1) | 8206147
_NACHEXA19ly: Beta-N-Acetylhexosaminidase A, Lysosomal | 2 H2O + Keratan sulfate I, degradation product 36 → H+ + N-Acetyl-D-glucosamine + Sulfate + Keratan sulfate I, degradation product 38 | lysosome | 3.2.1.52 | HEXA or (HEXA and HEXB) | 10336991, 11707436, 12706724, 8993162
_GALASE14ly: Beta-Galactosidase, Lysosomal | H2O + Keratan sulfate I, degradation product 38 → D-Galactose + Keratan sulfate I, degradation product 39 | lysosome | 3.2.1.23 | (CTSA and GLB1 and GALNS and NEU1) or (CTSA and GLB1) | 11550799, 1755850, 1794986, 1953646, 2111707, 3143362, 39554, 7213753, 7575473, 8985184, 9020182, 9054950
_NACHEX21ly: Beta-N-Acetylhexosaminidase, Lysosomal | H2O + Keratan sulfate I, degradation product 39 → N-Acetyl-D-glucosamine + Keratan sulfate I, degradation product 40 | lysosome | 3.2.1.52 | HEXA or HEXB or (HEXA and HEXB) | 10336991, 11707436, 12706724, 8993162
_GALASE15ly: Beta-Galactosidase, Lysosomal | H2O + Keratan sulfate I, degradation product 40 → D-Galactose + Keratan sulfate I, degradation product 41 | lysosome | 3.2.1.23 | (CTSA and GLB1 and GALNS and NEU1) or (CTSA and GLB1) | 11550799, 1755850, 1794986, 1953646, 2111707, 3143362, 39554, 7213753, 7575473, 8985184, 9020182, 9054950
_NACHEX22ly: Beta-N-Acetylhexosaminidase, Lysosomal | H2O + Keratan sulfate I, degradation product 41 → (alpha-D-mannosyl)2-beta-D-mannosyl-N-acetylglucosamine + N-Acetyl-D-glucosamine | lysosome | 3.2.1.52 | (HEXA and HEXB) or HEXA or HEXB | 10336991, 11707436, 12706724, 8993162
_S6TASE11ly: N-Acetylglucosamine-6-Sulfatase, Lysosomal | H2O + Keratan sulfate I, degradation product 6 ⇌ H+ + Sulfate + Keratan sulfate I, degradation product 7 | lysosome | 2.8.2.17 | GNS | 10781596, 10913333, 10956661, 12512856, 8991509, 9714738, 9883891
_NACHEX10ly: Beta-N-Acetylhexosaminidase, Lysosomal | 2 H2O + Keratan sulfate I, degradation product 7 → 2 N-Acetyl-D-glucosamine + Keratan sulfate I, degradation product 8 | lysosome | - | HEXA or HEXB or (HEXA and HEXB) | -
_S6TASE12ly: N-Acetylglucosamine-6-Sulfatase, Lysosomal | H2O + Keratan sulfate I, degradation product 9 ⇌ H+ + Sulfate + Keratan sulfate I, degradation product 10 | lysosome | - | GNS | 12492399, 12512855, 14702039, 9535912
_NACHEX11ly: Beta-N-Acetylhexosaminidase, Lysosomal | H2O + Keratan sulfate I, degradation product 10 → N-Acetyl-D-glucosamine + Keratan sulfate I, degradation product 11 | lysosome | 1.2.1.36 | HEXA or (HEXA and HEXB) | 16000004, 2543672, 3091600
_S6TASE13ly: N-Acetylglucosamine-6-Sulfatase, Lysosomal | H2O + Keratan sulfate I, degradation product 12 ⇌ H+ + Sulfate + Keratan sulfate I, degradation product 13 | lysosome | - | GNS | 10330415, 10491328, 10913333, 11278593, 12403612, 12855678, 9722682
_NACHEX12ly: Beta-N-Acetylhexosaminidase, Lysosomal | H2O + Keratan sulfate I, degradation product 13 → N-Acetyl-D-glucosamine + Keratan sulfate I, degradation product 14 | lysosome | 3.5.1.15 | HEXA or HEXB or (HEXA and HEXB) | 8252036
_S6TASE14ly: N-Acetylglucosamine-6-Sulfatase, Lysosomal | H2O + Keratan sulfate I, degradation product 15 ⇌ H+ + Sulfate + Keratan sulfate I, degradation product 16 | lysosome | - | GNS | 12403612, 8991509, 9405439, 9714738
_NACHEX13ly: Beta-N-Acetylhexosaminidase, Lysosomal | H2O + Keratan sulfate I, degradation product 16 → N-Acetyl-D-glucosamine + Keratan sulfate I, degradation product 17 | lysosome | 1.5.1.5 | HEXA or HEXB or (HEXA and HEXB) | 11279290
_S6TASE15ly: N-Acetylglucosamine-6-Sulfatase, Lysosomal | H2O + Keratan sulfate I, degradation product 18 ⇌ H+ + Sulfate + Keratan sulfate I, degradation product 19 | lysosome | 3.1.6.4 | GNS | 11550799, 1755850, 1794986, 1953646, 2111707, 3143362, 39554, 7213753, 7575473, 8985184, 9020182, 9054950
_NACHEX14ly: Beta-N-Acetylhexosaminidase, Lysosomal | H2O + Keratan sulfate I, degradation product 19 → N-Acetyl-D-glucosamine + Keratan sulfate I, degradation product 20 | lysosome | 3.2.1.52 | (HEXA and HEXB) or HEXA or HEXB | 10336991, 11707436, 12706724, 8993162
_S6TASE16ly: N-Acetylglucosamine-6-Sulfatase, Lysosomal | H2O + Keratan sulfate I, degradation product 21 ⇌ H+ + Sulfate + Keratan sulfate I, degradation product 22 | lysosome | 3.1.6.14 | GNS | 3196333, 3689314, 3689315
_NACHEX15ly: Beta-N-Acetylhexosaminidase, Lysosomal | H2O + Keratan sulfate I, degradation product 22 → N-Acetyl-D-glucosamine + Keratan sulfate I, degradation product 23 | lysosome | 3.2.1.52 | (HEXA and HEXB) or HEXA or HEXB | 10336991, 11707436, 12706724, 8993162
_S6TASE17ly: N-Acetylglucosamine-6-Sulfatase, Lysosomal | H2O + Keratan sulfate I, degradation product 24 ⇌ H+ + Sulfate + Keratan sulfate I, degradation product 25 | lysosome | 3.1.6.14 | GNS | 3196333, 3689314, 3689315
_NACHEX16ly: Beta-N-Acetylhexosaminidase, Lysosomal | H2O + Keratan sulfate I, degradation product 25 → N-Acetyl-D-glucosamine + Keratan sulfate I, degradation product 26 | lysosome | 3.2.1.52 | (HEXA and HEXB) or HEXA or HEXB | 10336991, 11707436, 12706724, 8993162
_S6TASE18ly: N-Acetylglucosamine-6-Sulfatase, Lysosomal | H2O + Keratan sulfate I, degradation product 27 ⇌ H+ + Sulfate + Keratan sulfate I, degradation product 28 | lysosome | 3.1.6.14 | GNS | 3196333, 3689314, 3689315
_NACHEX17ly: Beta-N-Acetylhexosaminidase, Lysosomal | H2O + Keratan sulfate I, degradation product 28 → N-Acetyl-D-glucosamine + Keratan sulfate I, degradation product 29 | lysosome | 3.2.1.52 | HEXA or HEXB or (HEXA and HEXB) | 10336991, 11707436, 12706724, 8993162
_S6TASE19ly: N-Acetylglucosamine-6-Sulfatase, Lysosomal | H2O + Keratan sulfate I, degradation product 30 ⇌ H+ + Sulfate + Keratan sulfate I, degradation product 31 | lysosome | 3.1.6.14 | GNS | 3196333, 3689314, 3689315
_NACHEX18ly: Beta-N-Acetylhexosaminidase, Lysosomal | H2O + Keratan sulfate I, degradation product 31 → N-Acetyl-D-glucosamine + Keratan sulfate I, degradation product 32 | lysosome | 3.2.1.52 | HEXA or (HEXA and HEXB) | 10336991, 11707436, 12706724, 8993162
_S6TASE20ly: N-Acetylglucosamine-6-Sulfatase, Lysosomal | H2O + Keratan sulfate I, degradation product 33 ⇌ H+ + Sulfate + Keratan sulfate I, degradation product 34 | lysosome | 3.1.6.14 | GNS | 3196333, 3689314, 3689315
_NACHEX19ly: Beta-N-Acetylhexosaminidase, Lysosomal | H2O + Keratan sulfate I, degradation product 34 → N-Acetyl-D-glucosamine + Keratan sulfate I, degradation product 35 | lysosome | 3.2.1.52 | (HEXA and HEXB) or HEXA or HEXB | 10336991, 11707436, 12706724, 8993162
_S6TASE21ly: N-Acetylglucosamine-6-Sulfatase, Lysosomal | H2O + Keratan sulfate I, degradation product 36 ⇌ H+ + Sulfate + Keratan sulfate I, degradation product 37 | lysosome | 3.1.6.14 | GNS | 3196333, 3689314, 3689315
_NACHEX20ly: Beta-N-Acetylhexosaminidase, Lysosomal | H2O + Keratan sulfate I, degradation product 37 → N-Acetyl-D-glucosamine + Keratan sulfate I, degradation product 38 | lysosome | 3.2.1.52 | (HEXA and HEXB) or HEXA or HEXB | 10336991, 11707436, 12706724, 8993162
_S6TASE22ly: Galactose-6-Sulfate Sulfatase, Lysosomal | H2O + Keratan sulfate II (core 2-linked), degradation product 1 ⇌ H+ + Sulfate + Keratan sulfate II (core 2-linked), degradation product 2 | lysosome | 3.1.6.14 | CTSA and GLB1 and GALNS and NEU1 | 3196333, 3689314, 3689315
_GALASE16ly: Beta-Galactosidase, Lysosomal | 2 H2O + Keratan sulfate II (core 2-linked), degradation product 2 → 2 D-Galactose + Keratan sulfate II (core 2-linked), degradation product 3 | lysosome | 3.2.1.23 | (CTSA and GLB1 and GALNS and NEU1) or (CTSA and GLB1) | 11550799, 1755850, 1794986, 1953646, 2111707, 3143362, 39554, 7213753, 7575473, 8985184, 9020182, 9054950
_NACHEXA20ly: Beta-N-Acetylhexosaminidase A, Lysosomal | 2 H2O + Keratan sulfate II (core 2-linked), degradation product 3 → H+ + N-Acetyl-D-glucosamine + Sulfate + Keratan sulfate II (core 2-linked), degradation product 5 | lysosome | 3.2.1.52 | HEXA or (HEXA and HEXB) | 10336991, 11707436, 12706724, 8993162
_GALASE17ly: Beta-Galactosidase, Lysosomal | H2O + Keratan sulfate II (core 2-linked), degradation product 5 → D-Galactose + Keratan sulfate II (core 2-linked), degradation product 6 | lysosome | 3.2.1.23 | (CTSA and GLB1 and GALNS and NEU1) or (CTSA and GLB1) | 11550799, 1755850, 1794986, 1953646, 2111707, 3143362, 39554, 7213753, 7575473, 8985184, 9020182, 9054950
_NACHEXA21ly: Beta-N-Acetylhexosaminidase A, Lysosomal | 2 H2O + Keratan sulfate II (core 2-linked), degradation product 6 → H+ + N-Acetyl-D-glucosamine + Sulfate + Keratan sulfate II (core 2-linked), degradation product 8 | lysosome | 3.2.1.52 | HEXA or (HEXA and HEXB) | 10336991, 11707436, 12706724, 8993162
_GALASE18ly: Beta-Galactosidase, Lysosomal | H2O + Keratan sulfate II (core 2-linked), degradation product 8 → D-Galactose + Keratan sulfate II (core 2-linked), degradation product 9 | lysosome | 3.2.1.23 | (CTSA and GLB1 and GALNS and NEU1) or (CTSA and GLB1) | 11550799, 1755850, 1794986, 1953646, 2111707, 3143362, 39554, 7213753, 7575473, 8985184, 9020182, 9054950
_NACHEX25ly: Beta-N-Acetylhexosaminidase, Lysosomal | H2O + Keratan sulfate II (core 2-linked), degradation product 9 → N-Acetyl-D-glucosamine + F1alpha | lysosome | 3.2.1.52 | (HEXA and HEXB) or HEXA or HEXB | 10336991, 11707436, 12706724, 8993162
_GALASE19ly: Beta-Galactosidase, Lysosomal | H2O + F1alpha → D-Galactose + Core6 g | lysosome | 3.2.1.23 | (CTSA and GLB1 and GALNS and NEU1) or (CTSA and GLB1) | 11550799, 1755850, 1794986, 1953646, 2111707, 3143362, 39554, 7213753, 7575473, 8985184, 9020182, 9054950
_NAGLCAly: N-Acetylglucosaminidase, Lysosomal | H2O + Core6 g → N-Acetyl-D-glucosamine + Tn antigen g | lysosome | - | - | -
_NAGA2ly: N-Acetylgalactosaminidase, Alpha- | H+ + UDP C9H11N2O12P2 + Tn antigen g → Ser FSLASH Thr g + UDP-N-acetyl-D-galactosamine | lysosome | - | NAGA | 10336991, 11707436, 12706724, 8993162
_S6TASE23ly: N-Acetylglucosamine-6-Sulfatase, Lysosomal | H2O + Keratan sulfate II (core 2-linked), degradation product 3 ⇌ H+ + Sulfate + Keratan sulfate II (core 2-linked), degradation product 4 | lysosome | 3.1.6.14 | GNS | 3196333, 3689314, 3689315
_NACHEX23ly: Beta-N-Acetylhexosaminidase, Lysosomal | H2O + Keratan sulfate II (core 2-linked), degradation product 4 → N-Acetyl-D-glucosamine + Keratan sulfate II (core 2-linked), degradation product 5 | lysosome | 3.2.1.52 | (HEXA and HEXB) or HEXA or HEXB | 10336991, 11707436, 12706724, 8993162
_S6TASE24ly: N-Acetylglucosamine-6-Sulfatase, Lysosomal | H2O + Keratan sulfate II (core 2-linked), degradation product 6 ⇌ H+ + Sulfate + Keratan sulfate II (core 2-linked), degradation product 7 | lysosome | 3.1.6.14 | GNS | 3196333, 3689314, 3689315
_NACHEX24ly: Beta-N-Acetylhexosaminidase, Lysosomal | H2O + Keratan sulfate II (core 2-linked), degradation product 7 → N-Acetyl-D-glucosamine + Keratan sulfate II (core 2-linked), degradation product 8 | lysosome | 3.2.1.52 | HEXA or HEXB or (HEXA and HEXB) | 10336991, 11707436, 12706724, 8993162
_S6TASE25ly: Galactose-6-Sulfate Sulfatase, Lysosomal | H2O + Keratan sulfate II (core 4-linked), degradation product 1 ⇌ H+ + Sulfate + Keratan sulfate II (core 4-linked), degradation product 2 | lysosome | 3.1.6.14 | CTSA and GLB1 and GALNS and NEU1 | 3196333, 3689314, 3689315
_GALASE20ly: Beta-Galactosidase, Lysosomal | 2 H2O + Keratan sulfate II (core 4-linked), degradation product 2 → 2 D-Galactose + Keratan sulfate II (core 4-linked), degradation product 3 | lysosome | 3.2.1.23 | (CTSA and GLB1 and GALNS and NEU1) or (CTSA and GLB1) | 11550799, 1755850, 1794986, 1953646, 2111707, 3143362, 39554, 7213753, 7575473, 8985184, 9020182, 9054950
_NACHEXA22ly: Beta-N-Acetylhexosaminidase A, Lysosomal | 3 H2O + Keratan sulfate II (core 4-linked), degradation product 3 → H+ + 2 N-Acetyl-D-glucosamine + Sulfate + Keratan sulfate II (core 2-linked), degradation product 5 | lysosome | 3.2.1.52 | HEXA or (HEXA and HEXB) | 10336991, 11707436, 12706724, 8993162
_S6TASE26ly: N-Acetylglucosamine-6-Sulfatase, Lysosomal | H2O + Keratan sulfate II (core 4-linked), degradation product 3 ⇌ H+ + Sulfate + Keratan sulfate II (core 4-linked), degradation product 4 | lysosome | 3.1.6.14 | GNS | 3196333, 3689314, 3689315
_NACHEX26ly: Beta-N-Acetylhexosaminidase, Lysosomal | 2 H2O + Keratan sulfate II (core 4-linked), degradation product 4 → 2 N-Acetyl-D-glucosamine + Keratan sulfate II (core 2-linked), degradation product 5 | lysosome | 3.2.1.52 | (HEXA and HEXB) or HEXA or HEXB | 10336991, 11707436, 12706724, 8993162
_SIAASE3ly: Sialidase, Lysosomal | H2O + Keratan sulfate II (core 2-linked) → N-Acetylneuraminate + Keratan sulfate II (core 2-linked), degradation product 1 | lysosome | 3.1.2.12 | CTSA and GLB1 and GALNS and NEU1 | 4436331, 8460164
_SIAASE4ly: Sialidase, Lysosomal | H2O + Keratan sulfate II (core 4-linked) → N-Acetylneuraminate + Keratan sulfate II (core 4-linked), degradation product 1 | lysosome | - | CTSA and GLB1 and GALNS and NEU1 | 14530974